Oscillatoria-nigro-viridis (paromita98/RECONSTRUCTION-OF-GENOME-SCALE-METABOLIC-MODEL): L-isoleucine biosynthesis IV
Organism: an organism or community that the file does not name
18 reactions and 6 genes.

1. Propanoate:CoA ligase (AMP-forming), EC 6.2.1.17
   ATP + CoA + Propionate => PPi + H+ + AMP + Propionyl-CoA  (cytosol)
   Genes: NC_019729_1_1915215_1913272

2. L-Leucine:2-oxoglutarate aminotransferase, EC 2.6.1.42
   2-Oxoglutarate + L-Leucine <=> L-Glutamate + 4MOP  (cytosol)
   Genes: NC_019729_1_4622388_4621483

3. L-Valine:2-oxoglutarate aminotransferase, EC 2.6.1.42
   2-Oxoglutarate + L-Valine <=> L-Glutamate + 3-Methyl-2-oxobutanoate  (cytosol)
   Genes: NC_019729_1_4622388_4621483

4. L-Isoleucine:2-oxoglutarate aminotransferase, EC 2.6.1.42
   2-Oxoglutarate + L-Isoleucine <=> L-Glutamate + 3MOP  (cytosol)
   Genes: NC_019729_1_4622388_4621483

5. 2,3-Dihydroxy-3-methylbutanoate hydro-lyase, EC 4.2.1.9
   2,3-Dihydroxy-isovalerate => H2O + 3-Methyl-2-oxobutanoate  (cytosol)
   Genes: NC_019729_1_7054538_7056208

6. ATP:propanoate adenylyltransferase, EC 6.2.1.17
   ATP + Propionate => PPi + Propionyladenylate  (cytosol)
   Genes: NC_019729_1_1915215_1913272

7. Propionyladenylate:CoA propionyltransferase, EC 6.2.1.17
   CoA + Propionyladenylate => H+ + AMP + Propionyl-CoA  (cytosol)
   Genes: NC_019729_1_1915215_1913272

8. (R)-2,3-Dihydroxy-3-methylbutanoate hydro-lyase, EC 4.2.1.9
   (2R)-2,3-dihydroxy-3-methylbutanoate => H2O + 3-Methyl-2-oxobutanoate  (cytosol)
   Genes: NC_019729_1_7054538_7056208

9. pyruvate:pyruvate acetaldehydetransferase (decarboxylating), EC 2.2.1.6, 4.1.3.18
   H+ + 2 Pyruvate => CO2 + ALCTT  (cytosol)
   Genes: NC_019729_1_1106885_1108567 or NC_019729_1_151868_150264

10. 2-Acetolactate pyruvate-lyase (carboxylating), EC 2.2.1.6, 4.1.3.18
   ALCTT + TPP <=> Pyruvate + 2-Hydroxyethyl-ThPP  (cytosol)
   Genes: NC_019729_1_1106885_1108567 or NC_019729_1_151868_150264

11. pyruvate:thiamin diphosphate acetaldehydetransferase (decarboxylating), EC 2.2.1.6, 4.1.3.18
   H+ + Pyruvate + TPP => CO2 + 2-Hydroxyethyl-ThPP  (cytosol)
   Genes: NC_019729_1_1106885_1108567 or NC_019729_1_151868_150264

12. (S)-2-Aceto-2-hydroxybutanoate pyruvate-lyase (carboxylating), EC 2.2.1.6, 4.1.3.18
   2-Hydroxyethyl-ThPP + 2-Oxobutyrate <=> TPP + 2-Aceto-2-hydroxybutanoate  (cytosol)
   Genes: NC_019729_1_1106885_1108567 or NC_019729_1_151868_150264

13. (S)-2-Acetolactate pyruvate-lyase (carboxylating), EC 2.2.1.6, 4.1.3.18
   TPP + (2S)-2-hydroxy-2-methyl-3-oxobutanoate <=> Pyruvate + 2-Hydroxyethyl-ThPP  (cytosol)
   Genes: NC_019729_1_1106885_1108567 or NC_019729_1_151868_150264

14. pyruvate:2-oxobutanoate acetaldehydetransferase (decarboxylating), EC 2.2.1.6, 4.1.3.18
   H+ + Pyruvate + 2-Oxobutyrate => CO2 + 2-Aceto-2-hydroxybutanoate  (cytosol)
   Genes: NC_019729_1_1106885_1108567 or NC_019729_1_151868_150264

15. ketol-acid reductoisomerase (2-Acetolactate), EC 1.1.1.86, 1.1.1.89
   H+ + NADPH + 2-Aceto-2-hydroxybutanoate <=> NADP + 2,3-Dihydroxy-3-methylvalerate  (cytosol)
   Genes: NC_019729_1_2430927_2429941

16. (R)-2,3-Dihydroxy-3-methylpentanoate hydro-lyase, EC 4.2.1.9
   2,3-Dihydroxy-3-methylvalerate => H2O + 3MOP  (cytosol)
   Genes: NC_019729_1_7054538_7056208

17. dihydroxy-acid dehydratase (2,3-dihydroxy-3-methylpentanoate), EC 4.2.1.9
   2,3-Dihydroxy-3-methylvalerate => H2O + (R)-2-Oxo-3-methylpentanoate  (cytosol)
   Genes: NC_019729_1_7054538_7056208

18. pyruvate:pyruvate acetaldehydetransferase (decarboxylating), EC 2.2.1.6, 4.1.3.18
   H+ + 2 Pyruvate => CO2 + (2S)-2-hydroxy-2-methyl-3-oxobutanoate  (cytosol)
   Genes: NC_019729_1_1106885_1108567 or NC_019729_1_151868_150264

Genes: NC_019729_1_1106885_1108567, NC_019729_1_151868_150264, NC_019729_1_1915215_1913272, NC_019729_1_4622388_4621483, NC_019729_1_7054538_7056208, NC_019729_1_2430927_2429941